A KEGG organism pathway
Organism: Serratia plymuthica 4Rx13 (Prokaryotes > Bacteria > Enterobacteria > Serratia)
The steps and any description are KEGG's general ones. This genome's genes are matched to them by orthology.

[Reactions]
  Propenoyl-CoA <=> 3-Hydroxypropionyl-CoA. 3-Hydroxypropionyl-CoA <=> Propenoyl-CoA + H2O (R03045, EC 4.2.1.17). Catalysed by enoyl-CoA hydratase: paaF (SOD_c28800); 3-hydroxyacyl-CoA dehydrogenase / enoyl-CoA hydratase / 3-hydroxybutyryl-CoA epimerase: fadJ (SOD_c32920); 3-hydroxyacyl-CoA dehydrogenase / enoyl-CoA hydratase / 3-hydroxybutyryl-CoA epimerase / enoyl-CoA isomerase: fadB (SOD_c02120).
  3-Oxopropanoate => Acetyl-CoA. 3-Oxopropanoate + CoA + NAD+ <=> Acetyl-CoA + CO2 + NADH + H+ (R00705, EC 1.2.1.18, 1.2.1.27). Catalysed by malonate-semialdehyde dehydrogenase (acetylating) / methylmalonate-semialdehyde dehydrogenase: mmsA (SOD_c04770), iolA2 (SOD_c44610).
  3-Oxopropanoate => Acetyl-CoA. 3-Oxopropanoate + CoA + NADP+ <=> Acetyl-CoA + CO2 + NADPH + H+ (R00706, EC 1.2.1.18). Catalysed by malonate-semialdehyde dehydrogenase (acetylating) / methylmalonate-semialdehyde dehydrogenase: mmsA, iolA2.
  3-Oxopropanoate <=> beta-Alanine. L-Alanine + 3-Oxopropanoate <=> Pyruvate + beta-Alanine (R00907, EC 2.6.1.18). Catalysed by beta-alanine--pyruvate transaminase: SOD_c04780.
  beta-Alanine <=> 3-Oxopropanoate. beta-Alanine + 2-Oxoglutarate <=> 3-Oxopropanoate + L-Glutamate (R00908, EC 2.6.1.19). Catalysed by 4-aminobutyrate aminotransferase: puuE (SOD_c41140).
  beta-Alanine => Pantothenate. ATP + (R)-Pantoate + beta-Alanine <=> AMP + Diphosphate + Pantothenate (R02473, EC 6.3.2.1). Catalysed by pantoate--beta-alanine ligase: panC (SOD_c39450).
  L-Aspartate => beta-Alanine. L-Aspartate <=> beta-Alanine + CO2 (R00489, EC 4.1.1.11). Catalysed by aspartate 1-decarboxylase: panD (SOD_c39460).
  3-Ureidopropionate <=> beta-Alanine. 3-Ureidopropionate + H2O <=> beta-Alanine + CO2 + Ammonia (R00905, EC 3.5.1.6). Catalysed by beta-ureidopropionase / N-carbamoyl-L-amino-acid hydrolase: amaB (SOD_c24190).
  Spermidine => 1,3-Diaminopropane + 4-Aminobutyraldehyde. Spermidine + Oxygen + H2O <=> 1,3-Diaminopropane + 4-Aminobutyraldehyde + Hydrogen peroxide (R01914, EC 1.5.99.6). Catalysed by spermidine dehydrogenase: SOD_c35700.
  4-Aminobutyraldehyde => 4-Aminobutanoate. 4-Aminobutyraldehyde + NAD+ + H2O <=> 4-Aminobutanoate + NADH + H+ (R02549, EC 1.2.1.19). Catalysed by aminobutyraldehyde dehydrogenase: prr1 (SOD_c35710), prr (SOD_c35760).

The pathway described above: beta-Alanine metabolism - Serratia plymuthica 4Rx13
KEGG pathway srl00410
Class: Metabolism > Metabolism of other amino acids
